Unassigned in Desulfovibrio desulfuricans subsp. desulfuricans DSM 642
Subsystem of AGORA 1.03 Desulfovibrio desulfuricans subsp. desulfuricans DSM 642, a genome-scale metabolic model of Desulfovibrio desulfuricans subsp. desulfuricans DSM 642. It holds 5 reactions and 3 genes.

- ATP + proton + propionate -> Propinol adenylate + Diphosphate in the cytosol. Propanoate:CoA ligase (AMP-forming) irreversible, encoded by g.207114.CDS.546.
- Propinol adenylate + Coenzyme A <-> AMP + proton + Propanoyl-CoA in the cytosol. Propinol Adenylate:Coa Ligase (AMP-Forming) Ec:6.2.1.17 Ec:6.2.1.1, encoded by g.207114.CDS.546.
- ATP + D-glycerate -> 3-Phospho-D-glycerate + ADP + proton in the cytosol. ATP:(R)-Glycerate 3-Phosphotransferase Ec:2.7.1.31, encoded by g.207114.CDS.2282.
- Isocitrate + Nicotinamide adenine dinucleotide phosphate <-> oxalatosuccinate(3-) + proton + Nicotinamide adenine dinucleotide phosphate - reduced in the cytosol. Isocitrate:NADP+ Oxidoreductase (Decarboxylating) Ec:1.1.1.42, encoded by g.207114.CDS.2384.
- oxalatosuccinate(3-) + proton -> 2-Oxoglutarate + carbon dioxide in the cytosol. Oxalosuccinate:NADP+ Oxidoreductase (Decarboxylating) Ec:1.1.1.42, encoded by g.207114.CDS.2384.